Nitrogen cycle - Hymenobacter cellulosilyticus
KEGG pathway hcu01310
Organism: Hymenobacter cellulosilyticus (Prokaryotes > Bacteria > Bacteroidota > Hymenobacter)
The steps and any description are KEGG's general ones. This genome's genes are matched to them by orthology.
Class: Pathway map

Reactions
* Nitrite => Ammonia. Ammonia + 3 NAD+ + 2 H2O <=> Nitrite + 3 NADH + 3 H+ (R00787, EC 1.7.1.15). Catalysed by nitrite reductase (NADH) large subunit: nirB (MUN79_21450).
